iCfel (maureencarey/paradigm): Glycerophospholipid metabolism
Organism: an organism or community that the file does not name
81 reactions.
The model file names no subsystems; reactions are grouped by the subsystem or pathway that their identifiers have in BiGG, VMH, KEGG or MetaCyc, so a group may be only a fragment of its pathway.

1. 1-octadecanoyl-sn-glycerol 3-phosphate O-acyltransferase (n-C18:0) (AGPAT180), EC 2.3.1.51
   1-octadecanoyl-sn-glycerol 3-phosphate + Octadecanoyl-ACP (n-C18:0ACP) => Acyl carrier protein + 1,2-dioctadecanoyl-sn-glycerol 3-phosphate  (cytoplasm)
   MetaNetX MNXR95565

2. CDP-diacylglycerol synthetase (n-C18:0) (DASYN180), EC 2.7.7.41
   CTP + H+ + 1,2-dioctadecanoyl-sn-glycerol 3-phosphate => CDP-1,2-dioctadecanoylglycerol + Diphosphate  (cytoplasm)
   MetaNetX MNXR97160

3. Phosphatidylserine syntase (n-C18:0) (PSSA180), EC 2.7.8.8
   CDP-1,2-dioctadecanoylglycerol + L-Serine => CMP + H+ + Phosphatidylserine (dioctadecanoyl, n-C18:0)  (cytoplasm)
   MetaNetX MNXR103271

4. Acylphosphatase (C14:0) (APH140)
   H2O + Tetradecanoyl-phosphate (n-C14:0) => 2 H+ + Phosphate + Tetradecanoate (n-C14:0)  (cytoplasm)
   MetaNetX MNXR95877

5. 2-acyl-glycerophospho-ethanolamine acyltransferase (n-C14:0) (2AGPEAT140)
   2-Acyl-sn-glycero-3-phosphoethanolamine (n-C14:0) + ATP + Tetradecanoate (n-C14:0) => AMP + Phosphatidylethanolamine (ditetradecanoyl, n-C14:0) + Diphosphate  (cytoplasm)
   MetaNetX MNXR94758

6. 2-acyl-glycerophospho-glycerol acyltransferase (n-C14:0) (2AGPGAT140)
   2-Acyl-sn-glycero-3-phosphoglycerol (n-C14:0) + ATP + Tetradecanoate (n-C14:0) => AMP + Phosphatidylglycerol (ditetradecanoyl, n-C14:0) + Diphosphate  (cytoplasm)
   MetaNetX MNXR94772

7. Cardiolipin synthase (n-C14:0) (CLPNS140)
   2 Phosphatidylglycerol (ditetradecanoyl, n-C14:0) => Cardiolipin (tetratetradecanoyl, n-C14:0) + Glycerol  (cytoplasm)
   MetaNetX MNXR96782

8. Acylphosphatase (C16:0) (APH160)
   H2O + Hexadecanoyl-phosphate (n-C16:0) => 2 H+ + Hexadecanoate (n-C16:0) + Phosphate  (cytoplasm)
   MetaNetX MNXR95879

9. 2-acyl-glycerophospho-ethanolamine acyltransferase (n-C16:0) (2AGPEAT160), EC 2.3.1.40
   2-Acyl-sn-glycero-3-phosphoethanolamine (n-C16:0) + ATP + Hexadecanoate (n-C16:0) => AMP + Phosphatidylethanolamine (dihexadecanoyl, n-C16:0) + Diphosphate  (cytoplasm)
   MetaNetX MNXR94760

10. 2-acyl-glycerophospho-glycerol acyltransferase (n-C16:0) (2AGPGAT160)
   2-Acyl-sn-glycero-3-phosphoglycerol (n-C16:0) + ATP + Hexadecanoate (n-C16:0) => AMP + Phosphatidylglycerol (dihexadecanoyl, n-C16:0) + Diphosphate  (cytoplasm)
   MetaNetX MNXR94774

11. Cardiolipin synthase (n-C16:0) (CLPNS160)
   2 Phosphatidylglycerol (dihexadecanoyl, n-C16:0) => Cardiolipin (tetrahexadecanoyl, n-C16:0) + Glycerol  (cytoplasm)
   MetaNetX MNXR96784

12. Acylphosphatase (C16:1) (APH161)
   H2O + Hexadecanoyl-phosphate (n-C16:1) => 2 H+ + Hexadecenoate (n-C16:1) + Phosphate  (cytoplasm)
   MetaNetX MNXR95880

13. 2-acyl-glycerophospho-glycerol acyltransferase (n-C16:1) (2AGPGAT161)
   2-Acyl-sn-glycero-3-phosphoglycerol (n-C16:1) + ATP + Hexadecenoate (n-C16:1) => AMP + Phosphatidylglycerol (dihexadec-9-enoyl, n-C16:1) + Diphosphate  (cytoplasm)
   MetaNetX MNXR94775

14. Cardiolipin synthase (n-C16:1) (CLPNS161)
   2 Phosphatidylglycerol (dihexadec-9-enoyl, n-C16:1) => Cardiolipin (tetrahexadec-9-enoyl, n-C16:1) + Glycerol  (cytoplasm)
   MetaNetX MNXR96786

15. 2-acyl-glycerophospho-ethanolamine acyltransferase (n-C16:1) (2AGPEAT161)
   2-Acyl-sn-glycero-3-phosphoethanolamine (n-C16:1) + ATP + Hexadecenoate (n-C16:1) => AMP + Phosphatidylethanolamine (dihexadec-9enoyl, n-C16:1) + Diphosphate  (cytoplasm)
   MetaNetX MNXR94761

16. CDP-diacylglycerol synthetase (18:1(9Z)/16:0) (CDPDAGS1819Z160)
   CTP + 3 H+ + 1-(9Z)-octadecenoyl,2-hexadecanoyl-sn-glycerol 3-phosphate => CDP-1-(11Z)-octadecenoyl,2-hexadecanoyl-sn-glycerol + Diphosphate  (cytoplasm)
   MetaNetX MNXR96549

17. Phospholipase A2 (18:0/18:2(9Z,12Z)) (PLPSA21801829Z12Z)
   H2O + Phosphatidylethanolamine (18:0/18:2(9Z,12Z)) => 1-Acyl-sn-glycero-3-phosphoethanolamine (n-C18:0) + H+ + Linoleic acid (all cis C18:2) n-6  (cytoplasm)
   MetaNetX MNXR143299

18. Lysophospholipase (18:0) (LPLPS1AGPE180)
   1-Acyl-sn-glycero-3-phosphoethanolamine (n-C18:0) + H2O => Sn-Glycero-3-phosphoethanolamine + H+ + Octadecanoate (n-C18:0)  (cytoplasm)
   MetaNetX MNXR143196

19. 2-acyl-glycerophospho-glycerol acyltransferase (n-C18:0) (2AGPGAT180)
   2-Acyl-sn-glycero-3-phosphoglycerol (n-C18:0) + ATP + Octadecanoate (n-C18:0) => AMP + Phosphatidylglycerol (dioctadecanoyl, n-C18:0) + Diphosphate  (cytoplasm)
   MetaNetX MNXR94776

20. Cardiolipin synthase (n-C18:0) (CLPNS180)
   2 Phosphatidylglycerol (dioctadecanoyl, n-C18:0) => Cardiolipin (tetraoctadecanoyl, n-C18:0) + Glycerol  (cytoplasm)
   MetaNetX MNXR96787

21. 2-acyl-glycerophospho-ethanolamine acyltransferase (n-C18:0) (2AGPEAT180), EC 2.3.1.40
   2-Acyl-sn-glycero-3-phosphoethanolamine (n-C18:0) + ATP + Octadecanoate (n-C18:0) => AMP + Phosphatidylethanolamine (dioctadecanoyl, n-C18:0) + Diphosphate  (cytoplasm)
   MetaNetX MNXR94762

22. Phospholipase A2 (18:0/18:4(5Z,9Z,12Z,15Z)) (PLPSA21801845Z9Z12Z15Z)
   H2O + Phosphatidylethanolamine (18:0/18:4(5Z,9Z,12Z,15Z)) => 1-Acyl-sn-glycero-3-phosphoethanolamine (n-C18:0) + Coniferonic acid (18:4(5Z,9Z,12Z,15Z))  (cytoplasm)
   MetaNetX MNXR143301

23. Phospholipase A2 (18:1(11Z)/18:4(5Z,9Z,12Z,15Z)) (PLPSA218111Z1845Z9Z12Z15Z)
   H2O + Phosphatidylethanolamine (18:1(11Z)/18:4(5Z,9Z,12Z,15Z)) => 1-Acyl-sn-glycero-3-phosphoethanolamine (18:1(11Z)) + Coniferonic acid (18:4(5Z,9Z,12Z,15Z))  (cytoplasm)
   MetaNetX MNXR103019

24. Lysophospholipase (18:1(11Z)) (LPLPS1AGPE18111Z)
   1-Acyl-sn-glycero-3-phosphoethanolamine (18:1(11Z)) + H2O => Sn-Glycero-3-phosphoethanolamine + H+ + Octadecenoate (n-C18:1)  (cytoplasm)
   MetaNetX MNXR101197

25. 2-acyl-glycerophospho-ethanolamine acyltransferase (n-C18:1) (2AGPEAT181)
   2-Acyl-sn-glycero-3-phosphoethanolamine (n-C18:1) + ATP + Octadecenoate (n-C18:1) => AMP + Phosphatidylethanolamine (dioctadec-11-enoyl, n-C18:1) + Diphosphate  (cytoplasm)
   MetaNetX MNXR94763

26. 2-acyl-glycerophospho-glycerol acyltransferase (n-C18:1) (2AGPGAT181)
   2-Acyl-sn-glycero-3-phosphoglycerol (n-C18:1) + ATP + Octadecenoate (n-C18:1) => AMP + Phosphatidylglycerol (dioctadec-11-enoyl, n-C18:1) + Diphosphate  (cytoplasm)
   MetaNetX MNXR94777

27. Cardiolipin synthase (n-C18:1) (CLPNS181)
   2 Phosphatidylglycerol (dioctadec-11-enoyl, n-C18:1) => Cardiolipin (tetraoctadec-11-enoyl, n-C18:1) + Glycerol  (cytoplasm)
   MetaNetX MNXR96788

28. 1-tetradec-7-enoyl-sn-glycerol 3-phosphate O-acyltransferase (n-C14:1) (AGPAT141), EC 2.3.1.51
   1-tetradec-7-enoyl-sn-glycerol 3-phosphate + Cis-tetradec-7-enoyl-[acyl-carrier protein] (n-C14:1) => Acyl carrier protein + 1,2-ditetradec-7-enoyl-sn-glycerol 3-phosphate  (cytoplasm)
   MetaNetX MNXR95560

29. CDP-diacylglycerol synthetase (n-C14:1) (DASYN141), EC 2.7.7.41
   CTP + H+ + 1,2-ditetradec-7-enoyl-sn-glycerol 3-phosphate => CDP-1,2-ditetradec-7-enoylglycerol + Diphosphate  (cytoplasm)
   MetaNetX MNXR97156

30. Phosphatidylserine syntase (n-C14:1) (PSSA141)
   CDP-1,2-ditetradec-7-enoylglycerol + L-Serine => CMP + H+ + Phosphatidylserine (ditetradec-7-enoyl, n-C14:1)  (cytoplasm)
   MetaNetX MNXR103268

31. Phospholipase A2 (18:0/18:3(5Z,12Z,15Z)) (PLPSA21801835Z9Z12Z)
   H2O + Phosphatidylethanolamine (18:0/18:3(5Z,9Z,12Z)) => 1-Acyl-sn-glycero-3-phosphoethanolamine (n-C18:0) + H+ + Pinolenic acid (18:3(5Z,9Z,12Z))  (cytoplasm)
   MetaNetX MNXR143300

32. Phospholipase A2 (18:1(11Z)/18:2(9Z,12Z)) (PLPSA218111Z1829Z12Z)
   H2O + Phosphatidylethanolamine (18:1(11Z)/18:2(9Z,12Z)) => 1-Acyl-sn-glycero-3-phosphoethanolamine (18:1(11Z)) + H+ + Linoleic acid (all cis C18:2) n-6  (cytoplasm)
   MetaNetX MNXR103017

33. Phospholipase A2 (18:1(11Z)/18:3(5Z,12Z,15Z)) (PLPSA218111Z1835Z9Z12Z)
   H2O + Phosphatidylethanolamine (18:1(11Z)/18:3(5Z,9Z,12Z)) => 1-Acyl-sn-glycero-3-phosphoethanolamine (18:1(11Z)) + H+ + Pinolenic acid (18:3(5Z,9Z,12Z))  (cytoplasm)
   MetaNetX MNXR103018

34. Phospholipase A2 (18:1(9Z)/18:1(9Z)) (PLPSA21819Z1819Z)
   H2O + Phosphatidylethanolamine (18:1(9Z)/18:1(9Z)) => 1-Acyl-sn-glycero-3-phosphoethanolamine (18:1(9Z)) + H+ + Octadecenoate (18:1(9Z))  (cytoplasm)
   MetaNetX MNXR103020

35. Lysophospholipase (18:1(9Z)) (LPLPS1AGPE1819Z)
   1-Acyl-sn-glycero-3-phosphoethanolamine (18:1(9Z)) + H2O => Sn-Glycero-3-phosphoethanolamine + H+ + Octadecenoate (18:1(9Z))  (cytoplasm)
   MetaNetX MNXR101198

36. Phospholipase A2 (18:1(9Z)/18:2(9Z,12Z)) (PLPSA21819Z1829Z12Z)
   H2O + Phosphatidylethanolamine (18:1(9Z)/18:2(9Z,12Z)) => 1-Acyl-sn-glycero-3-phosphoethanolamine (18:1(9Z)) + H+ + Linoleic acid (all cis C18:2) n-6  (cytoplasm)
   MetaNetX MNXR103021

37. Phospholipase A2 (18:1(9Z)/18:3(5Z,12Z,15Z)) (PLPSA21819Z1835Z9Z12Z)
   H2O + Phosphatidylethanolamine (18:1(9Z)/18:3(5Z,9Z,12Z)) => 1-Acyl-sn-glycero-3-phosphoethanolamine (18:1(9Z)) + H+ + Pinolenic acid (18:3(5Z,9Z,12Z))  (cytoplasm)
   MetaNetX MNXR103022

38. 1-hexadec-7-enoyl-sn-glycerol 3-phosphate O-acyltransferase (n-C16:1) (AGPAT161), EC 2.3.1.51
   1-hexadec-9-enoyl-sn-glycerol 3-phosphate + Cis-hexadec-9-enoyl-[acyl-carrier protein] (n-C16:1) => Acyl carrier protein + 1,2-dihexadec-9-enoyl-sn-glycerol 3-phosphate  (cytoplasm)
   MetaNetX MNXR95564

39. CDP-diacylglycerol synthetase (n-C16:1) (DASYN161), EC 2.7.7.41
   CTP + H+ + 1,2-dihexadec-9-enoyl-sn-glycerol 3-phosphate => CDP-1,2-dihexadec-9-enoylglycerol + Diphosphate  (cytoplasm)
   MetaNetX MNXR97159

40. Phosphatidylserine syntase (n-C16:1) (PSSA161), EC 2.7.8.8
   CDP-1,2-dihexadec-9-enoylglycerol + L-Serine => CMP + H+ + Phosphatidylserine (dihexadec-9-enoyl, n-C16:1)  (cytoplasm)
   MetaNetX MNXR103270

41. Acylphosphatase (C14:1) (APH141)
   H2O + Tetradecanoyl-phosphate (n-C14:1) => 2 H+ + Phosphate + Tetradecenoate (n-C14:1)  (cytoplasm)
   MetaNetX MNXR95878

42. 2-acyl-glycerophospho-glycerol acyltransferase (n-C14:1) (2AGPGAT141)
   2-Acyl-sn-glycero-3-phosphoglycerol (n-C14:1) + ATP + Tetradecenoate (n-C14:1) => AMP + Phosphatidylglycerol (ditetradec-7-enoyl, n-C14:1) + Diphosphate  (cytoplasm)
   MetaNetX MNXR94773

43. 2-acyl-glycerophospho-ethanolamine acyltransferase (n-C14:1) (2AGPEAT141)
   2-Acyl-sn-glycero-3-phosphoethanolamine (n-C14:1) + ATP + Tetradecenoate (n-C14:1) => AMP + Phosphatidylethanolamine (ditetradec-7-enoyl, n-C14:1) + Diphosphate  (cytoplasm)
   MetaNetX MNXR94759

44. Choline phosphate cytididyltransferase (CHLPCTD), EC 2.7.7.15
   Choline phosphate + CTP + H+ => CDPcholine + Diphosphate  (cytoplasm)
   Rhea 19000, 18997; KEGG R01890; MetaNetX MNXR96686

45. Ethanolamine kinase (ETHAK), EC 2.7.1.82
   ATP + Ethanolamine => ADP + Ethanolamine phosphate + H+  (cytoplasm)
   Rhea 13071, 13069; KEGG R01468; MetaNetX MNXR97969

46. Phosphoethanolamine cytidyltransferase (PETHCT), EC 2.7.7.14
   CTP + Ethanolamine phosphate + H+ => CDPethanolamine + Diphosphate  (cytoplasm)
   Rhea 24594, 24595; KEGG R02038; MetaNetX MNXR102498

47. CDP-diacylglycerol synthetase (18:1(11Z)/16:0) (CDPDAGS18111Z160)
   CTP + 3 H+ + 1-(11Z)-octadecenoyl,2-hexadecanoyl-sn-glycerol 3-phosphate => CDP-1-(9Z)-octadecenoyl,2-hexadecanoyl-sn-glycerol + Diphosphate  (cytoplasm)
   MetaNetX MNXR96548

48. 1-tetradecanoyl-sn-glycerol 3-phosphate O-acyltransferase (n-C12:0) (AGPAT120), EC 2.3.1.51
   1-dodecanoyl-sn-glycerol 3-phosphate + Dodecanoyl-ACP (n-C12:0ACP) => Acyl carrier protein + 1,2-didodecanoyl-sn-glycerol 3-phosphate  (cytoplasm)
   MetaNetX MNXR95558

49. CDP-diacylglycerol synthetase (n-C12:0) (DASYN120), EC 2.7.7.41
   CTP + H+ + 1,2-didodecanoyl-sn-glycerol 3-phosphate => CDP-1,2-didodecanoylglycerol + Diphosphate  (cytoplasm)
   MetaNetX MNXR97154

50. Phosphatidylserine syntase (n-C12:0) (PSSA120), EC 2.7.8.8
   CDP-1,2-didodecanoylglycerol + L-Serine => CMP + H+ + Phosphatidylserine (didodecanoyl, n-C12:0)  (cytoplasm)
   MetaNetX MNXR103266

51. 1-tetradecanoyl-sn-glycerol 3-phosphate O-acyltransferase (n-C14:0) (AGPAT140), EC 2.3.1.51
   1-tetradecanoyl-sn-glycerol 3-phosphate + Myristoyl-ACP (n-C14:0ACP) => Acyl carrier protein + 1,2-ditetradecanoyl-sn-glycerol 3-phosphate  (cytoplasm)
   MetaNetX MNXR95559

52. CDP-diacylglycerol synthetase (n-C14:0) (DASYN140), EC 2.7.7.41
   CTP + H+ + 1,2-ditetradecanoyl-sn-glycerol 3-phosphate => CDP-1,2-ditetradecanoylglycerol + Diphosphate  (cytoplasm)
   MetaNetX MNXR97155

53. Phosphatidylserine syntase (n-C14:0) (PSSA140)
   CDP-1,2-ditetradecanoylglycerol + L-Serine => CMP + H+ + Phosphatidylserine (ditetradecanoyl, n-C14:0)  (cytoplasm)
   MetaNetX MNXR103267

54. 1-hexadecanoyl-sn-glycerol 3-phosphate O-acyltransferase (n-C16:0) (AGPAT160), EC 2.3.1.51
   1-hexadecanoyl-sn-glycerol 3-phosphate + Palmitoyl-ACP (n-C16:0ACP) => Acyl carrier protein + 1,2-dihexadecanoyl-sn-glycerol 3-phosphate  (cytoplasm)
   MetaNetX MNXR95561

55. CDP-diacylglycerol synthetase (n-C16:0) (DASYN160), EC 2.7.7.41
   CTP + H+ + 1,2-dihexadecanoyl-sn-glycerol 3-phosphate => CDP-1,2-dihexadecanoylglycerol + Diphosphate  (cytoplasm)
   MetaNetX MNXR97157

56. Phosphatidylserine syntase (n-C16:0) (PSSA160), EC 2.7.8.8
   CDP-1,2-dihexadecanoylglycerol + L-Serine => CMP + H+ + Phosphatidylserine (dihexadecanoyl, n-C16:0)  (cytoplasm)
   MetaNetX MNXR103269

57. 1-octadec-7-enoyl-sn-glycerol 3-phosphate O-acyltransferase (n-C18:1) (AGPAT181), EC 2.3.1.51
   1-octadec-11-enoyl-sn-glycerol 3-phosphate + Cis-octadec-11-enoyl-[acyl-carrier protein] (n-C18:1) => Acyl carrier protein + 1,2-dioctadec-11-enoyl-sn-glycerol 3-phosphate  (cytoplasm)
   MetaNetX MNXR95567

58. CDP-diacylglycerol synthetase (n-C18:1) (DASYN181), EC 2.7.7.41
   CTP + H+ + 1,2-dioctadec-11-enoyl-sn-glycerol 3-phosphate => CDP-1,2-dioctadec-11-enoylglycerol + Diphosphate  (cytoplasm)
   MetaNetX MNXR97161

59. Phosphatidylserine syntase (n-C18:1) (PSSA181), EC 2.7.8.8
   CDP-1,2-dioctadec-11-enoylglycerol + L-Serine => CMP + H+ + Phosphatidylserine (dioctadec-11-enoyl, n-C18:1)  (cytoplasm)
   MetaNetX MNXR103272

60. Acylphosphatase (C12:0) (APH120)
   Dodecanoly-phosphate (n-C12:0) + H2O => Dodecanoate (n-C12:0) + 2 H+ + Phosphate  (cytoplasm)
   MetaNetX MNXR95876

61. 2-acyl-glycerophospho-glycerol acyltransferase (n-C12:0) (2AGPGAT120)
   2-Acyl-sn-glycero-3-phosphoglycerol (n-C12:0) + ATP + Dodecanoate (n-C12:0) => AMP + Phosphatidylglycerol (didodecanoyl, n-C12:0) + Diphosphate  (cytoplasm)
   MetaNetX MNXR94771

62. Cardiolipin synthase (n-C12:0) (CLPNS120)
   2 Phosphatidylglycerol (didodecanoyl, n-C12:0) => Cardiolipin (tetradodecanoyl, n-C12:0) + Glycerol  (cytoplasm)
   MetaNetX MNXR96781

63. 2-acyl-glycerophospho-ethanolamine acyltransferase (n-C12:0) (2AGPEAT120)
   2-Acyl-sn-glycero-3-phosphoethanolamine (n-C12:0) + ATP + Dodecanoate (n-C12:0) => AMP + Phosphatidylethanolamine (didodecanoyl, n-C12:0) + Diphosphate  (cytoplasm)
   MetaNetX MNXR94757

64. Acylphosphatase (C18:0) (APH180)
   H2O + Octadecanoyl-phosphate (n-C18:0) => 2 H+ + Octadecanoate (n-C18:0) + Phosphate  (cytoplasm)
   MetaNetX MNXR95881

65. Acylphosphatase (C18:1) (APH181)
   H2O + Octadecanoyl-phosphate (n-C18:1) => 2 H+ + Octadecenoate (n-C18:1) + Phosphate  (cytoplasm)
   MetaNetX MNXR95882

66. Glycerophosphodiester phosphodiesterase (Glycerophosphocholine) (GPDDA1), EC 3.1.4.2, 3.1.4.46
   Sn-Glycero-3-phosphocholine + H2O => Choline + Glycerol 3-phosphate + H+  (cytoplasm)
   Rhea 16064, 16062; KEGG R01030; MetaNetX MNXR100410

67. Glycerol 3 phosphate dehydrogenase  menaquinone 7 (G3PD4)
   Glycerol 3-phosphate + Menaquinone 7 => Dihydroxyacetone phosphate + Menaquinol 7  (cytoplasm)
   MetaNetX MNXR99879

68. Glycerol 3 phosphate dehydrogenase  NAD (G3PD1ir), EC 1.1.1.94, 1.1.1.8
   Dihydroxyacetone phosphate + H+ + NADH => Glycerol 3-phosphate + NAD+  (cytoplasm)
   Rhea 11095, 11092; KEGG R00842; MetaNetX MNXR99876

69. Glycerol-3-phosphate oxidase (G3POc), EC 1.1.3.21
   Dihydroxyacetone phosphate + Hydrogen peroxide => Glycerol 3-phosphate + O2  (cytoplasm)
   Rhea 18369, 18372; KEGG R00846; MetaNetX MNXR99890

70. Phospholipase A2 (18:0/18:1(9Z)) (PLPSA21801819Z)
   H2O + Phosphatidylethanolamine (18:0/18:1(9Z)) => 1-Acyl-sn-glycero-3-phosphoethanolamine (n-C18:0) + H+ + Octadecenoate (18:1(9Z))  (cytoplasm)
   MetaNetX MNXR143298

71. Phospholipase A2 (18:1(11Z)/18:1(9Z)) (PLPSA218111Z1819Z)
   H2O + Phosphatidylethanolamine (18:1(11Z)/18:1(9Z)) => 1-Acyl-sn-glycero-3-phosphoethanolamine (18:1(11Z)) + H+ + Octadecenoate (18:1(9Z))  (cytoplasm)
   MetaNetX MNXR103016

72. Phospholipase A2 (18:1(9Z)/18:4(5Z,9Z,12Z,15Z)) (PLPSA21819Z1845Z9Z12Z15Z)
   H2O + Phosphatidylethanolamine (18:1(9Z)/18:4(5Z,9Z,12Z,15Z)) => 1-Acyl-sn-glycero-3-phosphoethanolamine (18:1(9Z)) + Coniferonic acid (18:4(5Z,9Z,12Z,15Z))  (cytoplasm)
   MetaNetX MNXR103023

73. Phospholipase A2 (18:2(9Z,12Z)/18:3(5Z,12Z,15Z)) (PLPSA21829Z12Z1835Z9Z12Z)
   H2O + Phosphatidylethanolamine (18:2(9Z,12Z)/18:3(5Z,9Z,12Z)) => 1-Acyl-sn-glycero-3-phosphoethanolamine (18:2(9Z,12Z)) + H+ + Pinolenic acid (18:3(5Z,9Z,12Z))  (cytoplasm)
   MetaNetX MNXR103024

74. Lysophospholipase (18:2(9Z,12Z)) (LPLPS1AGPE1829Z12Z)
   1-Acyl-sn-glycero-3-phosphoethanolamine (18:2(9Z,12Z)) + H2O => Sn-Glycero-3-phosphoethanolamine + H+ + Linoleic acid (all cis C18:2) n-6  (cytoplasm)
   MetaNetX MNXR101199

75. Phosphatidylglycerol palmitate-delta3t-desaturase (18:1(9Z)/16:1(3E)) (PGD3TDS1819Z1613Ec)
   Oxidized ferredoxin + 4 NADPH + O2 + Phosphatidylglycerol (1-(9Z)-octadecenoyl,2-hexadecanoyl, 18:1(9Z)/16:0) => Reduced ferredoxin + 2 H2O + 4 NADP+ + Phosphatidylglycerol (1-(9Z)-octadecenoyl,2-(3E)-hexadecenoyl, 18:1(9Z)/16:1(3E))  (cytoplasm)
   MetaNetX MNXR102530

76. Omega-6 desaturase (18:2(9Z,12Z)/16:0) (PG) (PGW6DS1829Z12Z160c)
   Oxidized ferredoxin + 4 NADPH + O2 + Phosphatidylglycerol (1-(9Z)-octadecenoyl,2-hexadecanoyl, 18:1(9Z)/16:0) => Reduced ferredoxin + 2 H2O + 4 NADP+ + Phosphatidylglycerol (1-(9Z,12Z)-octadecadienoyl,2-hexadecanoyl, 18:2(9Z,12Z)/16:0)  (cytoplasm)
   MetaNetX MNXR102609

77. Phosphatidylglycerol palmitate-delta3t-desaturase (18:2(9Z,12Z)/16:1(3E)) (PGD3TDS1829Z12Z1613Ec)
   Oxidized ferredoxin + 4 NADPH + O2 + Phosphatidylglycerol (1-(9Z,12Z)-octadecadienoyl,2-hexadecanoyl, 18:2(9Z,12Z)/16:0) => Reduced ferredoxin + 2 H2O + 4 NADP+ + Phosphatidylglycerol (1-(9Z,12Z)-octadecadienoyl,2-(3E)-hexadecenoyl, 18:2(9Z,12Z)/16:1(3E))  (cytoplasm)
   MetaNetX MNXR102531

78. Omega-3 desaturase (18:3(9Z,12Z,15Z)/16:0) (PG) (PGW3DS1839Z12Z15Z160c)
   Oxidized ferredoxin + 4 NADPH + O2 + Phosphatidylglycerol (1-(9Z,12Z)-octadecadienoyl,2-hexadecanoyl, 18:2(9Z,12Z)/16:0) => Reduced ferredoxin + 2 H2O + 4 NADP+ + Phosphatidylglycerol (1-(9Z,12Z,15Z)-octadecatrienoyl,2-hexadecanoyl, 18:3(9Z,12Z,15Z)/16:0)  (cytoplasm)
   MetaNetX MNXR102608

79. Phosphatidylglycerol palmitate-delta3t-desaturase (18:3(9Z,12Z,15Z)/16:1(3E)) (PGD3TDS1839Z12Z15Z1613Ec)
   Oxidized ferredoxin + 4 NADPH + O2 + Phosphatidylglycerol (1-(9Z,12Z,15Z)-octadecatrienoyl,2-hexadecanoyl, 18:3(9Z,12Z,15Z)/16:0) => Reduced ferredoxin + 2 H2O + 4 NADP+ + Phosphatidylglycerol (1-(9Z,12Z,15Z)-octadecatrienoyl,2-(3E)-hexadecenoyl, 18:3(9Z,12Z,15Z)/16:1(3E))  (cytoplasm)
   MetaNetX MNXR102532

80. Phosphatidylglycerol palmitate-delta3t-desaturase (18:1(11Z)/16:1(3E)) (PGD3TDS18111Z1613Ec)
   Oxidized ferredoxin + 4 NADPH + O2 + Phosphatidylglycerol (1-(11Z)-octadecenoyl,2-hexadecanoyl, 18:1(11Z)/16:0) => Reduced ferredoxin + 2 H2O + 4 NADP+ + Phosphatidylglycerol (1-(11Z)-octadecenoyl,2-(3E)-hexadecenoyl, 18:1(11Z)/16:1(3E))  (cytoplasm)
   MetaNetX MNXR102529

81. Cardiolipin synthase (periplasmic, n-C14:1) (CLPNS141ppc)
   2 Phosphatidylglycerol (ditetradec-7-enoyl, n-C14:1) => Cardiolipin (tetratetradec-7-enoyl, n-C14:1) + Glycerol  (extracellular)
   MetaNetX MNXR96783